Cardiolipin Biosynthesis CL(8:0/14:0/a-17:0/a-25:0) (SMP0309082)

Organism: Mus musculus
Category: Metabolite Pathway / Metabolic

Description
Cardiolipin (CL) is an important component of the inner mitochondrial membrane where it constitutes about 20% of the total lipid composition. It is essential for the optimal function of numerous enzymes that are involved in mitochondrial energy metabolism (Wikipedia). Cardiolipin biosynthesis occurs mainly in the mitochondria, but there also exists an alternative synthesis route for CDP-diacylglycerol that takes place in the endoplasmic reticulum. This second route may supplement this pathway. All membrane-localized enzymes are coloured dark green in the image. First, dihydroxyacetone phosphate (or glycerone phosphate) from glycolysis is used by the cytosolic enzyme glycerol-3-phosphate dehydrogenase [NAD(+)] to synthesize sn-glycerol 3-phosphate. Second, the mitochondrial outer membrane enzyme glycerol-3-phosphate acyltransferase esterifies an acyl-group to the sn-1 position of sn-glycerol 3-phosphate to form 1-acyl-sn-glycerol 3-phosphate (lysophosphatidic acid or LPA). Third, the enzyme 1-acyl-sn-glycerol-3-phosphate acyltransferase converts LPA into phosphatidic acid (PA or 1,2-diacyl-sn-glycerol 3-phosphate) by esterifying an acyl-group to the sn-2 position of the glycerol backbone. PA is then transferred to the inner mitochondrial membrane to continue cardiolipin synthesis. Fourth, magnesium-dependent phosphatidate cytidylyltransferase catalyzes the conversion of PA into CDP-diacylglycerol. Fifth, CDP-diacylglycerol--glycerol-3-phosphate 3-phosphatidyltransferase synthesizes phosphatidylglycerophosphate (PGP). Sixth, phosphatidylglycerophosphatase and protein-tyrosine phosphatase dephosphorylates PGP to form phosphatidylglycerol (PG). Last, cardiolipin synthase catalyzes the synthesis of cardiolipin by transferring a phosphatidyl group from a second CDP-diacylglycerol to PG. It requires a divalent metal cation cofactor.

References
PMID 3027100, PMID 3755721, PMID 3015943, PMID 1721057, PMID 16682971, PMID 16141072